Oxidative Phosphorylation in Bradyrhizobium diazoefficiens USDA 110
Subsystem of KBase model GCF_000011365.1, a genome-scale metabolic model of Bradyrhizobium diazoefficiens USDA 110. It holds 13 reactions and 48 genes.
The model file names no subsystems; reactions are grouped by the subsystem or pathway that their identifiers have in BiGG, VMH, KEGG or MetaCyc, so a group may be only a fragment of its pathway.

1. hydrogenase (ubiquinone-8: 2 protons) (rxn10118_c0), EC 1.18.99.1
   2 H+ [cytosol] + H2 [cytosol] + Ubiquinone-8 [cytosol] => 2 H+ [extracellular space] + Ubiquinol-8 [cytosol]
   Genes: (blr1721 and blr1720 and bll6942 and bll6941) or (blr6947 and blr1722 and blr6340 and blr6343 and blr6339 and blr6344 and bll6940 and blr3728 and bll0283)

2. succinate dehyrdogenase (rxn10126_c0)
   FADH2 + Ubiquinone-8 => FAD + H+ + Ubiquinol-8  (cytosol)
   Genes: (blr0514 and blr0515) or blr0512 or blr0513

3. quinone reductase (rxn08976_c0), EC 1.6.5.2, 1.6.5.3
   NADH + H+ + 2-Demethylmenaquinone 8 => NAD + 2-Demethylmenaquinol 8  (cytosol)
   Genes: blr3727 and blr2205 and bll2792 and bll1051 and blr0930

4. NAD(P) transhydrogenase (rxn10125_c0), EC 1.6.1.1
   NADH [cytosol] + NADP [cytosol] + 2 H+ [extracellular space] <=> NAD [cytosol] + NADPH [cytosol] + 2 H+ [cytosol]
   Genes: (bll7125 and bll7124 and bll7126) or (bll0896 and bll0897)

5. lactate oxidation (rxn08792_c0), EC 1.1.2.3
   L-Lactate + Ubiquinone-8 => Pyruvate + Ubiquinol-8  (cytosol)
   Genes: blr4823 and blr7409 and bll6401

6. Nitrate reductase (Ubiquinol-8) (rxn10120_c0), EC 1.7.99.4
   2 H+ [cytosol] + Nitrate [cytosol] + Ubiquinol-8 [cytosol] => H2O [cytosol] + 2 H+ [extracellular space] + Nitrite [cytosol] + Ubiquinone-8 [cytosol]
   Genes: (blr2809 and bll4570) or blr7038 or (blr7040 and blr7039)

7. Nitrate reductase (Menaquinol-8) (rxn10121_c0)
   2 H+ [cytosol] + Nitrate [cytosol] + Menaquinol 8 [cytosol] <=> H2O [cytosol] + 2 H+ [extracellular space] + Nitrite [cytosol] + Menaquinone 8 [cytosol]
   Genes: (bll4570 and blr2809) or blr7038

8. NADH dehydrogenase (menaquinone-8 & 0 protons) (rxn08971_c0), EC 1.6.5.3
   NADH + H+ + Menaquinone 8 => NAD + Menaquinol 8  (cytosol)
   Genes: blr3727 and blr2205 and bll2792 and bll1051 and blr0930

9. cytochrome oxidase bd (menaquinol-8: 2 protons) (rxn10806_c0)
   0.5 O2 [cytosol] + 2 H+ [cytosol] + Menaquinol 8 [cytosol] => H2O [cytosol] + 2 H+ [extracellular space] + Menaquinone 8 [cytosol]
   Genes: blr2486 or (blr0149 and blr2714) or (blr3728 and bll0283) or blr2485 or (blr2716 and blr0151) or (blr3729 and bll0282) or blr0512 or (blr2717 and blr0152) or (blr2715 and blr0150)

10. glycerol-3-phosphate dehydrogenase (menaquinone-8) (rxn08557_c0), EC 1.1.99.5
   Glycerol-3-phosphate + Menaquinone 8 => Glycerone-phosphate + Menaquinol 8  (cytosol)
   Genes: blr2436

11. L-Lactate dehydrogenase (menaquinone) (rxn08793_c0), EC 1.1.2.3
   L-Lactate + Menaquinone 8 => Pyruvate + Menaquinol 8  (cytosol)
   Genes: blr4823 and blr7409 and bll6401

12. Hydrogenase (menaquinone8: 2 protons) (rxn10119_c0), EC 1.18.99.1
   2 H+ [cytosol] + H2 [cytosol] + Menaquinone 8 [cytosol] => 2 H+ [extracellular space] + Menaquinol 8 [cytosol]
   Genes: blr1721 and blr1720 and bll6942 and bll6941

13. Hydrogenase (Demethylmenaquinone-8: 2 protons) (rxn10117_c0), EC 1.18.99.1
   2 H+ [cytosol] + H2 [cytosol] + 2-Demethylmenaquinone 8 [cytosol] => 2 H+ [extracellular space] + 2-Demethylmenaquinol 8 [cytosol]
   Genes: blr1721 and blr1720 and bll6942 and bll6941